One subsystem of EcuniculiEC2 (maureencarey/paradigm), a genome-scale metabolic model of an organism or community that the file does not name: 100 reactions and 6 genes.
The model file names no subsystems; reactions are grouped by the subsystem or pathway that their identifiers have in BiGG, VMH, KEGG or MetaCyc, so a group may be only a fragment of its pathway.

1. Alcohol dehydrogenase  glycerol  NADP, EC 1.1.1.2, 1.1.1.72, 1.1.1.21, 1.1.1.372
   D-Glyceraldehyde + H+ + NADPH -> Glycerol + NADP+  (cytosol)
   Genes: AEWQ_010780-t26_1-p1
   Rhea 23593, 23594; KEGG R01041; MetaNetX MNXR95711

2. Glycerol dehydrogenase  NADP dependent, EC 1.1.1.156
   Glycerol + NADP+ -> Dihydroxyacetone + H+ + NADPH  (cytosol)
   Genes: AEWQ_010780-t26_1-p1
   Rhea 12756, 12753; KEGG R01039; MetaNetX MNXR100327

3. Glycerol-3-phosphate: acyl-coa acyltransferase (16:0), EC 2.3.1.15
   Glycerol 3-phosphate + Palmitoyl-CoA (n-C16:0CoA) -> 1-hexadecanoyl-sn-glycerol 3-phosphate + CoA  (cytosol)
   Genes: AEWQ_100210-t26_1-p1
   MetaNetX MNXR99858

4. Acyl-CoA: diacylglycerol acyltransferase (18:0)
   1,2-Diacyl-sn-glycerol (1-hexadecanoyl,2-(11Z)-octadecenoyl, 16:0/18:1(11Z)) + Octadecanoyl-coa -> CoA + Triacylglycerol (16:0/18:1(11Z)/18:0)  (cytosol)
   Genes: AEWQ_100200-t26_1-p1
   MetaNetX MNXR95321

5. Triacylglycerol acylhydrolase (16:0/18:1(11Z)/18:0)
   H2O + Triacylglycerol (16:0/18:1(11Z)/18:0) -> 1,2-Diacyl-sn-glycerol (1-hexadecanoyl,2-(11Z)-octadecenoyl, 16:0/18:1(11Z)) + H+ + Octadecanoate (n-C18:0)  (cytosol)
   Genes: AEWQ_040230-t26_1-p1
   MetaNetX MNXR104666

6. Acyl-CoA: diacylglycerol acyltransferase (18:1(11Z))
   1,2-Diacyl-sn-glycerol (1-hexadecanoyl,2-(11Z)-octadecenoyl, 16:0/18:1(11Z)) + (11Z)-octadecenoyl-coa -> CoA + Triacylglycerol (16:0/18:1(11Z)/18:1(11Z))  (cytosol)
   Genes: AEWQ_100200-t26_1-p1
   MetaNetX MNXR95322

7. Triacylglycerol acylhydrolase (16:0/18:1(11Z)/18:1(11Z))
   H2O + Triacylglycerol (16:0/18:1(11Z)/18:1(11Z)) -> 1,2-Diacyl-sn-glycerol (1-hexadecanoyl,2-(11Z)-octadecenoyl, 16:0/18:1(11Z)) + H+ + Octadecenoate (n-C18:1)  (cytosol)
   Genes: AEWQ_040230-t26_1-p1
   MetaNetX MNXR104667

8. Acyl-CoA: diacylglycerol acyltransferase (18:1(9Z))
   1,2-Diacyl-sn-glycerol (1-hexadecanoyl,2-(11Z)-octadecenoyl, 16:0/18:1(11Z)) + (9Z)-octadecenoyl-coa -> CoA + Triacylglycerol (16:0/18:1(11Z)/18:1(9Z))  (cytosol)
   Genes: AEWQ_100200-t26_1-p1
   MetaNetX MNXR95323

9. Triacylglycerol acylhydrolase (16:0/18:1(11Z)/18:1(9Z))
   H2O + Triacylglycerol (16:0/18:1(11Z)/18:1(9Z)) -> 1,2-Diacyl-sn-glycerol (1-hexadecanoyl,2-(11Z)-octadecenoyl, 16:0/18:1(11Z)) + H+ + Octadecenoate (18:1(9Z))  (cytosol)
   Genes: AEWQ_040230-t26_1-p1
   MetaNetX MNXR104668

10. Acyl-CoA: diacylglycerol acyltransferase (18:3(5Z,9Z,12Z))
   1,2-Diacyl-sn-glycerol (1-hexadecanoyl,2-(11Z)-octadecenoyl, 16:0/18:1(11Z)) + Pinolenyl-coa -> CoA + Triacylglycerol (16:0/18:1(11Z)/18:3(5Z,9Z,12Z))  (cytosol)
   Genes: AEWQ_100200-t26_1-p1
   MetaNetX MNXR95324

11. Triacylglycerol acylhydrolase (16:0/18:1(11Z)/18:3(5Z,9Z,12Z))
   H2O + Triacylglycerol (16:0/18:1(11Z)/18:3(5Z,9Z,12Z)) -> 1,2-Diacyl-sn-glycerol (1-hexadecanoyl,2-(11Z)-octadecenoyl, 16:0/18:1(11Z)) + H+ + Pinolenic acid (18:3(5Z,9Z,12Z))  (cytosol)
   Genes: AEWQ_040230-t26_1-p1
   MetaNetX MNXR104669

12. 1,2-diacyl-sn-glycerol acylhydrolase (16:0/18:1(11Z))
   1,2-Diacyl-sn-glycerol (1-hexadecanoyl,2-(11Z)-octadecenoyl, 16:0/18:1(11Z)) + H2O -> H+ + 1-monoacylglycerol (16:0) + Octadecenoate (n-C18:1)  (cytosol)
   Genes: AEWQ_040230-t26_1-p1
   MetaNetX MNXR97083

13. Long-chain acyl-CoA synthetase (18:1(11Z))
   ATP + CoA + Octadecenoate (n-C18:1) -> AMP + (11Z)-octadecenoyl-coa + Diphosphate  (cytosol)
   Genes: AEWQ_100810-t26_1-p1 or AEWQ_100830-t26_1-p1
   MetaNetX MNXR99169

14. Acyl-CoA: diacylglycerol acyltransferase (18:1(11Z))
   1,2-Diacyl-sn-glycerol (1-octadecanoyl,2-(9Z)-octadecenoyl, 18:0/18:1(9Z)) + (11Z)-octadecenoyl-coa -> CoA + Triacylglycerol (18:0/18:1(9Z)/18:1(11Z))  (cytosol)
   Genes: AEWQ_100200-t26_1-p1
   MetaNetX MNXR95334

15. Triacylglycerol acylhydrolase (18:0/18:1(9Z)/18:1(11Z))
   H2O + Triacylglycerol (18:0/18:1(9Z)/18:1(11Z)) -> 1,2-Diacyl-sn-glycerol (1-octadecanoyl,2-(9Z)-octadecenoyl, 18:0/18:1(9Z)) + H+ + Octadecenoate (n-C18:1)  (cytosol)
   Genes: AEWQ_040230-t26_1-p1
   MetaNetX MNXR104679

16. Acyl-CoA: diacylglycerol acyltransferase (18:4(5Z,9Z,12Z,15Z))
   1,2-Diacyl-sn-glycerol (1-octadecanoyl,2-(9Z)-octadecenoyl, 18:0/18:1(9Z)) + Coniferonyl-coa -> CoA + Triacylglycerol (18:0/18:1(9Z)/18:4(5Z,9Z,12Z,15Z))  (cytosol)
   Genes: AEWQ_100200-t26_1-p1
   MetaNetX MNXR95337

17. Triacylglycerol acylhydrolase (18:0/18:1(9Z)/18:4(5Z,9Z,12Z,15Z))
   H2O + Triacylglycerol (18:0/18:1(9Z)/18:4(5Z,9Z,12Z,15Z)) -> 1,2-Diacyl-sn-glycerol (1-octadecanoyl,2-(9Z)-octadecenoyl, 18:0/18:1(9Z)) + Coniferonic acid (18:4(5Z,9Z,12Z,15Z))  (cytosol)
   Genes: AEWQ_040230-t26_1-p1
   MetaNetX MNXR104682

18. 1,2-diacyl-sn-glycerol acylhydrolase (18:0/18:1(9Z))
   1,2-Diacyl-sn-glycerol (1-octadecanoyl,2-(9Z)-octadecenoyl, 18:0/18:1(9Z)) + H2O -> H+ + 1-monoacylglycerol (18:0) + Octadecenoate (18:1(9Z))  (cytosol)
   Genes: AEWQ_040230-t26_1-p1
   MetaNetX MNXR97085

19. Long-chain acyl-CoA synthetase (18:1(9Z))
   ATP + CoA + Octadecenoate (18:1(9Z)) -> AMP + (9Z)-octadecenoyl-coa + Diphosphate  (cytosol)
   Genes: AEWQ_100810-t26_1-p1 or AEWQ_100830-t26_1-p1
   MetaNetX MNXR99172

20. Acyl-CoA: diacylglycerol acyltransferase (18:1(9Z))
   1,2-Diacyl-sn-glycerol (1-(11Z)-octadecenoyl,2-(9Z)-octadecenoyl, 18:1(11Z)/18:1(9Z)) + (9Z)-octadecenoyl-coa -> CoA + Triacylglycerol (18:1(11Z)/18:1(9Z)/18:1(9Z))  (cytosol)
   Genes: AEWQ_100200-t26_1-p1
   MetaNetX MNXR95347

21. Triacylglycerol acylhydrolase (18:1(11Z)/18:1(9Z)/18:1(9Z))
   H2O + Triacylglycerol (18:1(11Z)/18:1(9Z)/18:1(9Z)) -> 1,2-Diacyl-sn-glycerol (1-(11Z)-octadecenoyl,2-(9Z)-octadecenoyl, 18:1(11Z)/18:1(9Z)) + H+ + Octadecenoate (18:1(9Z))  (cytosol)
   Genes: AEWQ_040230-t26_1-p1
   MetaNetX MNXR104692

22. Acyl-CoA: diacylglycerol acyltransferase (18:1(11Z))
   1,2-Diacyl-sn-glycerol (1-(11Z)-octadecenoyl,2-(9Z)-octadecenoyl, 18:1(11Z)/18:1(9Z)) + (11Z)-octadecenoyl-coa -> CoA + Triacylglycerol (18:1(11Z)/18:1(9Z)/18:1(11Z))  (cytosol)
   Genes: AEWQ_100200-t26_1-p1
   MetaNetX MNXR95346

23. Triacylglycerol acylhydrolase (18:1(11Z)/18:1(9Z)/18:1(11Z))
   H2O + Triacylglycerol (18:1(11Z)/18:1(9Z)/18:1(11Z)) -> 1,2-Diacyl-sn-glycerol (1-(11Z)-octadecenoyl,2-(9Z)-octadecenoyl, 18:1(11Z)/18:1(9Z)) + H+ + Octadecenoate (n-C18:1)  (cytosol)
   Genes: AEWQ_040230-t26_1-p1
   MetaNetX MNXR104691

24. Acyl-CoA: diacylglycerol acyltransferase (18:4(5Z,9Z,12Z,15Z))
   1,2-Diacyl-sn-glycerol (1-(11Z)-octadecenoyl,2-(9Z)-octadecenoyl, 18:1(11Z)/18:1(9Z)) + Coniferonyl-coa -> CoA + Triacylglycerol (18:1(11Z)/18:1(9Z)/18:4(5Z,9Z,12Z,15Z))  (cytosol)
   Genes: AEWQ_100200-t26_1-p1
   MetaNetX MNXR95349

25. Triacylglycerol acylhydrolase (18:1(11Z)/18:1(9Z)/18:4(5Z,9Z,12Z,15Z))
   H2O + Triacylglycerol (18:1(11Z)/18:1(9Z)/18:4(5Z,9Z,12Z,15Z)) -> 1,2-Diacyl-sn-glycerol (1-(11Z)-octadecenoyl,2-(9Z)-octadecenoyl, 18:1(11Z)/18:1(9Z)) + Coniferonic acid (18:4(5Z,9Z,12Z,15Z))  (cytosol)
   Genes: AEWQ_040230-t26_1-p1
   MetaNetX MNXR104694

26. Acyl-CoA: diacylglycerol acyltransferase (18:3(5Z,9Z,12Z))
   1,2-Diacyl-sn-glycerol (1-(11Z)-octadecenoyl,2-(9Z)-octadecenoyl, 18:1(11Z)/18:1(9Z)) + Pinolenyl-coa -> CoA + Triacylglycerol (18:1(11Z)/18:1(9Z)/18:3(5Z,9Z,12Z))  (cytosol)
   Genes: AEWQ_100200-t26_1-p1
   MetaNetX MNXR95348

27. Triacylglycerol acylhydrolase (18:1(11Z)/18:1(9Z)/18:3(5Z,9Z,12Z))
   H2O + Triacylglycerol (18:1(11Z)/18:1(9Z)/18:3(5Z,9Z,12Z)) -> 1,2-Diacyl-sn-glycerol (1-(11Z)-octadecenoyl,2-(9Z)-octadecenoyl, 18:1(11Z)/18:1(9Z)) + H+ + Pinolenic acid (18:3(5Z,9Z,12Z))  (cytosol)
   Genes: AEWQ_040230-t26_1-p1
   MetaNetX MNXR104693

28. Acyl-CoA: diacylglycerol acyltransferase (16:0)
   1,2-Diacyl-sn-glycerol (1-(11Z)-octadecenoyl,2-(9Z)-octadecenoyl, 18:1(11Z)/18:1(9Z)) + Palmitoyl-CoA (n-C16:0CoA) -> CoA + Triacylglycerol (18:1(11Z)/18:1(9Z)/16:0)  (cytosol)
   Genes: AEWQ_100200-t26_1-p1
   MetaNetX MNXR95344

29. Triacylglycerol acylhydrolase (18:1(11Z)/18:1(9Z)/16:0)
   H2O + Triacylglycerol (18:1(11Z)/18:1(9Z)/16:0) -> 1,2-Diacyl-sn-glycerol (1-(11Z)-octadecenoyl,2-(9Z)-octadecenoyl, 18:1(11Z)/18:1(9Z)) + H+ + Hexadecanoate (n-C16:0)  (cytosol)
   Genes: AEWQ_040230-t26_1-p1
   MetaNetX MNXR104689

30. Acyl-CoA: diacylglycerol acyltransferase (18:0)
   1,2-Diacyl-sn-glycerol (1-(11Z)-octadecenoyl,2-(9Z)-octadecenoyl, 18:1(11Z)/18:1(9Z)) + Octadecanoyl-coa -> CoA + Triacylglycerol (18:1(11Z)/18:1(9Z)/18:0)  (cytosol)
   Genes: AEWQ_100200-t26_1-p1
   MetaNetX MNXR95345

31. Triacylglycerol acylhydrolase (18:1(11Z)/18:1(9Z)/18:0)
   H2O + Triacylglycerol (18:1(11Z)/18:1(9Z)/18:0) -> 1,2-Diacyl-sn-glycerol (1-(11Z)-octadecenoyl,2-(9Z)-octadecenoyl, 18:1(11Z)/18:1(9Z)) + H+ + Octadecanoate (n-C18:0)  (cytosol)
   Genes: AEWQ_040230-t26_1-p1
   MetaNetX MNXR104690

32. 1,2-diacyl-sn-glycerol acylhydrolase (18:1(11Z)/18:1(9Z))
   1,2-Diacyl-sn-glycerol (1-(11Z)-octadecenoyl,2-(9Z)-octadecenoyl, 18:1(11Z)/18:1(9Z)) + H2O -> H+ + 1-monoacylglycerol (18:1(11Z)) + Octadecenoate (18:1(9Z))  (cytosol)
   Genes: AEWQ_040230-t26_1-p1
   MetaNetX MNXR97087

33. Long-chain acyl-CoA synthetase (18:0)
   ATP + CoA + Octadecanoate (n-C18:0) -> AMP + Octadecanoyl-coa + Diphosphate  (cytosol)
   Genes: AEWQ_100810-t26_1-p1 or AEWQ_100830-t26_1-p1
   MetaNetX MNXR99165

34. Acyl-CoA: diacylglycerol acyltransferase (18:0)
   1,2-Diacyl-sn-glycerol (1-hexadecanoyl,2-(9Z)-octadecenoyl, 16:0/18:1(9Z)) + Octadecanoyl-coa -> CoA + Triacylglycerol (16:0/18:1(9Z)/18:0)  (cytosol)
   Genes: AEWQ_100200-t26_1-p1
   MetaNetX MNXR95327

35. Triacylglycerol acylhydrolase (16:0/18:1(9Z)/18:0)
   H2O + Triacylglycerol (16:0/18:1(9Z)/18:0) -> 1,2-Diacyl-sn-glycerol (1-hexadecanoyl,2-(9Z)-octadecenoyl, 16:0/18:1(9Z)) + H+ + Octadecanoate (n-C18:0)  (cytosol)
   Genes: AEWQ_040230-t26_1-p1
   MetaNetX MNXR104672

36. Acyl-CoA: diacylglycerol acyltransferase (18:1(11Z))
   1,2-Diacyl-sn-glycerol (1-hexadecanoyl,2-(9Z)-octadecenoyl, 16:0/18:1(9Z)) + (11Z)-octadecenoyl-coa -> CoA + Triacylglycerol (16:0/18:1(9Z)/18:1(11Z))  (cytosol)
   Genes: AEWQ_100200-t26_1-p1
   MetaNetX MNXR95328

37. Triacylglycerol acylhydrolase (16:0/18:1(9Z)/18:1(11Z))
   H2O + Triacylglycerol (16:0/18:1(9Z)/18:1(11Z)) -> 1,2-Diacyl-sn-glycerol (1-hexadecanoyl,2-(9Z)-octadecenoyl, 16:0/18:1(9Z)) + H+ + Octadecenoate (n-C18:1)  (cytosol)
   Genes: AEWQ_040230-t26_1-p1
   MetaNetX MNXR104673

38. Acyl-CoA: diacylglycerol acyltransferase (18:1(9Z))
   1,2-Diacyl-sn-glycerol (1-hexadecanoyl,2-(9Z)-octadecenoyl, 16:0/18:1(9Z)) + (9Z)-octadecenoyl-coa -> CoA + Triacylglycerol (16:0/18:1(9Z)/18:1(9Z))  (cytosol)
   Genes: AEWQ_100200-t26_1-p1
   MetaNetX MNXR95329

39. Triacylglycerol acylhydrolase (16:0/18:1(9Z)/18:1(9Z))
   H2O + Triacylglycerol (16:0/18:1(9Z)/18:1(9Z)) -> 1,2-Diacyl-sn-glycerol (1-hexadecanoyl,2-(9Z)-octadecenoyl, 16:0/18:1(9Z)) + H+ + Octadecenoate (18:1(9Z))  (cytosol)
   Genes: AEWQ_040230-t26_1-p1
   MetaNetX MNXR104674

40. Acyl-CoA: diacylglycerol acyltransferase (18:3(5Z,9Z,12Z))
   1,2-Diacyl-sn-glycerol (1-hexadecanoyl,2-(9Z)-octadecenoyl, 16:0/18:1(9Z)) + Pinolenyl-coa -> CoA + Triacylglycerol (16:0/18:1(9Z)/18:3(5Z,9Z,12Z))  (cytosol)
   Genes: AEWQ_100200-t26_1-p1
   MetaNetX MNXR95330

41. Triacylglycerol acylhydrolase (16:0/18:1(9Z)/18:3(5Z,9Z,12Z))
   H2O + Triacylglycerol (16:0/18:1(9Z)/18:3(5Z,9Z,12Z)) -> 1,2-Diacyl-sn-glycerol (1-hexadecanoyl,2-(9Z)-octadecenoyl, 16:0/18:1(9Z)) + H+ + Pinolenic acid (18:3(5Z,9Z,12Z))  (cytosol)
   Genes: AEWQ_040230-t26_1-p1
   MetaNetX MNXR104675

42. Acyl-CoA: diacylglycerol acyltransferase (18:4(5Z,9Z,12Z,15Z))
   1,2-Diacyl-sn-glycerol (1-hexadecanoyl,2-(9Z)-octadecenoyl, 16:0/18:1(9Z)) + Coniferonyl-coa -> CoA + Triacylglycerol (16:0/18:1(9Z)/18:4(5Z,9Z,12Z,15Z))  (cytosol)
   Genes: AEWQ_100200-t26_1-p1
   MetaNetX MNXR95331

43. Triacylglycerol acylhydrolase (16:0/18:1(9Z)/18:4(5Z,9Z,12Z,15Z))
   H2O + Triacylglycerol (16:0/18:1(9Z)/18:4(5Z,9Z,12Z,15Z)) -> 1,2-Diacyl-sn-glycerol (1-hexadecanoyl,2-(9Z)-octadecenoyl, 16:0/18:1(9Z)) + Coniferonic acid (18:4(5Z,9Z,12Z,15Z))  (cytosol)
   Genes: AEWQ_040230-t26_1-p1
   MetaNetX MNXR104676

44. Acyl-CoA: diacylglycerol acyltransferase (16:0)
   1,2-Diacyl-sn-glycerol (1-hexadecanoyl,2-(9Z)-octadecenoyl, 16:0/18:1(9Z)) + Palmitoyl-CoA (n-C16:0CoA) -> CoA + Triacylglycerol (16:0/18:1(9Z)/16:0)  (cytosol)
   Genes: AEWQ_100200-t26_1-p1
   MetaNetX MNXR95326

45. Triacylglycerol acylhydrolase (16:0/18:1(9Z)/16:0)
   H2O + Triacylglycerol (16:0/18:1(9Z)/16:0) -> 1,2-Diacyl-sn-glycerol (1-hexadecanoyl,2-(9Z)-octadecenoyl, 16:0/18:1(9Z)) + H+ + Hexadecanoate (n-C16:0)  (cytosol)
   Genes: AEWQ_040230-t26_1-p1
   MetaNetX MNXR104671

46. 1,2-diacyl-sn-glycerol acylhydrolase (16:0/18:1(9Z))
   1,2-Diacyl-sn-glycerol (1-hexadecanoyl,2-(9Z)-octadecenoyl, 16:0/18:1(9Z)) + H2O -> H+ + 1-monoacylglycerol (16:0) + Octadecenoate (18:1(9Z))  (cytosol)
   Genes: AEWQ_040230-t26_1-p1
   MetaNetX MNXR97084

47. Glycerol-3-phosphate: acyl-coa acyltransferase (18:0)
   Glycerol 3-phosphate + Octadecanoyl-coa -> 1-octadecanoyl-sn-glycerol 3-phosphate + CoA  (cytosol)
   Genes: AEWQ_100210-t26_1-p1
   MetaNetX MNXR99861

48. Acyl-CoA: diacylglycerol acyltransferase (18:0)
   1,2-Diacyl-sn-glycerol (1,2-di-(9Z)-octadecenoyl, 18:1(9Z)/18:1(9Z)) + Octadecanoyl-coa -> CoA + Triacylglycerol (18:1(9Z)/18:1(9Z)/18:0)  (cytosol)
   Genes: AEWQ_100200-t26_1-p1
   MetaNetX MNXR95357

49. Triacylglycerol acylhydrolase (18:1(9Z)/18:1(9Z)/18:0)
   H2O + Triacylglycerol (18:1(9Z)/18:1(9Z)/18:0) -> 1,2-Diacyl-sn-glycerol (1,2-di-(9Z)-octadecenoyl, 18:1(9Z)/18:1(9Z)) + H+ + Octadecanoate (n-C18:0)  (cytosol)
   Genes: AEWQ_040230-t26_1-p1
   MetaNetX MNXR104702

50. Acyl-CoA: diacylglycerol acyltransferase (18:1(11Z))
   1,2-Diacyl-sn-glycerol (1,2-di-(9Z)-octadecenoyl, 18:1(9Z)/18:1(9Z)) + (11Z)-octadecenoyl-coa -> CoA + Triacylglycerol (18:1(9Z)/18:1(9Z)/18:1(11Z))  (cytosol)
   Genes: AEWQ_100200-t26_1-p1
   MetaNetX MNXR95358

51. Triacylglycerol acylhydrolase (18:1(9Z)/18:1(9Z)/18:1(11Z))
   H2O + Triacylglycerol (18:1(9Z)/18:1(9Z)/18:1(11Z)) -> 1,2-Diacyl-sn-glycerol (1,2-di-(9Z)-octadecenoyl, 18:1(9Z)/18:1(9Z)) + H+ + Octadecenoate (n-C18:1)  (cytosol)
   Genes: AEWQ_040230-t26_1-p1
   MetaNetX MNXR104703

52. Acyl-CoA: diacylglycerol acyltransferase (18:1(9Z))
   1,2-Diacyl-sn-glycerol (1,2-di-(9Z)-octadecenoyl, 18:1(9Z)/18:1(9Z)) + (9Z)-octadecenoyl-coa -> CoA + Triacylglycerol (18:1(9Z)/18:1(9Z)/18:1(9Z))  (cytosol)
   Genes: AEWQ_100200-t26_1-p1
   MetaNetX MNXR95359

53. Triacylglycerol acylhydrolase (18:1(9Z)/18:1(9Z)/18:1(9Z))
   H2O + Triacylglycerol (18:1(9Z)/18:1(9Z)/18:1(9Z)) -> 1,2-Diacyl-sn-glycerol (1,2-di-(9Z)-octadecenoyl, 18:1(9Z)/18:1(9Z)) + H+ + Octadecenoate (18:1(9Z))  (cytosol)
   Genes: AEWQ_040230-t26_1-p1
   MetaNetX MNXR104704

54. Acyl-CoA: diacylglycerol acyltransferase (18:3(5Z,9Z,12Z))
   1,2-Diacyl-sn-glycerol (1,2-di-(9Z)-octadecenoyl, 18:1(9Z)/18:1(9Z)) + Pinolenyl-coa -> CoA + Triacylglycerol (18:1(9Z)/18:1(9Z)/18:3(5Z,9Z,12Z))  (cytosol)
   Genes: AEWQ_100200-t26_1-p1
   MetaNetX MNXR95360

55. Triacylglycerol acylhydrolase (18:1(9Z)/18:1(9Z)/18:3(5Z,9Z,12Z))
   H2O + Triacylglycerol (18:1(9Z)/18:1(9Z)/18:3(5Z,9Z,12Z)) -> 1,2-Diacyl-sn-glycerol (1,2-di-(9Z)-octadecenoyl, 18:1(9Z)/18:1(9Z)) + H+ + Pinolenic acid (18:3(5Z,9Z,12Z))  (cytosol)
   Genes: AEWQ_040230-t26_1-p1
   MetaNetX MNXR104705

56. Acyl-CoA: diacylglycerol acyltransferase (16:0)
   1,2-Diacyl-sn-glycerol (1,2-di-(9Z)-octadecenoyl, 18:1(9Z)/18:1(9Z)) + Palmitoyl-CoA (n-C16:0CoA) -> CoA + Triacylglycerol (18:1(9Z)/18:1(9Z)/16:0)  (cytosol)
   Genes: AEWQ_100200-t26_1-p1
   MetaNetX MNXR95356

57. Triacylglycerol acylhydrolase (18:1(9Z)/18:1(9Z)/16:0)
   H2O + Triacylglycerol (18:1(9Z)/18:1(9Z)/16:0) -> 1,2-Diacyl-sn-glycerol (1,2-di-(9Z)-octadecenoyl, 18:1(9Z)/18:1(9Z)) + H+ + Hexadecanoate (n-C16:0)  (cytosol)
   Genes: AEWQ_040230-t26_1-p1
   MetaNetX MNXR104701

58. Acyl-CoA: diacylglycerol acyltransferase (18:4(5Z,9Z,12Z,15Z))
   1,2-Diacyl-sn-glycerol (1,2-di-(9Z)-octadecenoyl, 18:1(9Z)/18:1(9Z)) + Coniferonyl-coa -> CoA + Triacylglycerol (18:1(9Z)/18:1(9Z)/18:4(5Z,9Z,12Z,15Z))  (cytosol)
   Genes: AEWQ_100200-t26_1-p1
   MetaNetX MNXR95361

59. Triacylglycerol acylhydrolase (18:1(9Z)/18:1(9Z)/18:4(5Z,9Z,12Z,15Z))
   H2O + Triacylglycerol (18:1(9Z)/18:1(9Z)/18:4(5Z,9Z,12Z,15Z)) -> 1,2-Diacyl-sn-glycerol (1,2-di-(9Z)-octadecenoyl, 18:1(9Z)/18:1(9Z)) + Coniferonic acid (18:4(5Z,9Z,12Z,15Z))  (cytosol)
   Genes: AEWQ_040230-t26_1-p1
   MetaNetX MNXR104706

60. 1,2-diacyl-sn-glycerol acylhydrolase (18:1(9Z)/18:1(9Z))
   1,2-Diacyl-sn-glycerol (1,2-di-(9Z)-octadecenoyl, 18:1(9Z)/18:1(9Z)) + H2O -> H+ + 1-monoacylglycerol (18:1(9Z)) + Octadecenoate (18:1(9Z))  (cytosol)
   Genes: AEWQ_040230-t26_1-p1
   MetaNetX MNXR97089

61. Acyl-CoA: diacylglycerol acyltransferase (18:0)
   1,2-Diacyl-sn-glycerol (1,2-di-(11Z)-octadecenoyl, 18:1(11Z)/18:1(11Z)) + Octadecanoyl-coa -> CoA + Triacylglycerol (18:1(11Z)/18:1(11Z)/18:0)  (cytosol)
   Genes: AEWQ_100200-t26_1-p1
   MetaNetX MNXR95339

62. Triacylglycerol acylhydrolase (18:1(11Z)/18:1(11Z)/18:0)
   H2O + Triacylglycerol (18:1(11Z)/18:1(11Z)/18:0) -> 1,2-Diacyl-sn-glycerol (1,2-di-(11Z)-octadecenoyl, 18:1(11Z)/18:1(11Z)) + H+ + Octadecanoate (n-C18:0)  (cytosol)
   Genes: AEWQ_040230-t26_1-p1
   MetaNetX MNXR104684

63. Acyl-CoA: diacylglycerol acyltransferase (16:0)
   1,2-Diacyl-sn-glycerol (1,2-di-(11Z)-octadecenoyl, 18:1(11Z)/18:1(11Z)) + Palmitoyl-CoA (n-C16:0CoA) -> CoA + Triacylglycerol (18:1(11Z)/18:1(11Z)/16:0)  (cytosol)
   Genes: AEWQ_100200-t26_1-p1
   MetaNetX MNXR95338

64. Triacylglycerol acylhydrolase (18:1(11Z)/18:1(11Z)/16:0)
   H2O + Triacylglycerol (18:1(11Z)/18:1(11Z)/16:0) -> 1,2-Diacyl-sn-glycerol (1,2-di-(11Z)-octadecenoyl, 18:1(11Z)/18:1(11Z)) + H+ + Hexadecanoate (n-C16:0)  (cytosol)
   Genes: AEWQ_040230-t26_1-p1
   MetaNetX MNXR104683

65. 1,2-diacyl-sn-glycerol acylhydrolase (18:1(11Z)/18:1(11Z))
   1,2-Diacyl-sn-glycerol (1,2-di-(11Z)-octadecenoyl, 18:1(11Z)/18:1(11Z)) + H2O -> H+ + 1-monoacylglycerol (18:1(11Z)) + Octadecenoate (n-C18:1)  (cytosol)
   Genes: AEWQ_040230-t26_1-p1
   MetaNetX MNXR97086

66. Acyl-CoA: diacylglycerol acyltransferase (18:1(9Z))
   1,2-Diacyl-sn-glycerol (1,2-di-(11Z)-octadecenoyl, 18:1(11Z)/18:1(11Z)) + (9Z)-octadecenoyl-coa -> CoA + Triacylglycerol (18:1(11Z)/18:1(11Z)/18:1(9Z))  (cytosol)
   Genes: AEWQ_100200-t26_1-p1
   MetaNetX MNXR95341

67. Triacylglycerol acylhydrolase (18:1(11Z)/18:1(11Z)/18:1(9Z))
   H2O + Triacylglycerol (18:1(11Z)/18:1(11Z)/18:1(9Z)) -> 1,2-Diacyl-sn-glycerol (1,2-di-(11Z)-octadecenoyl, 18:1(11Z)/18:1(11Z)) + H+ + Octadecenoate (18:1(9Z))  (cytosol)
   Genes: AEWQ_040230-t26_1-p1
   MetaNetX MNXR104686

68. Acyl-CoA: diacylglycerol acyltransferase (18:4(5Z,9Z,12Z,15Z))
   1,2-Diacyl-sn-glycerol (1,2-di-(11Z)-octadecenoyl, 18:1(11Z)/18:1(11Z)) + Coniferonyl-coa -> CoA + Triacylglycerol (18:1(11Z)/18:1(11Z)/18:4(5Z,9Z,12Z,15Z))  (cytosol)
   Genes: AEWQ_100200-t26_1-p1
   MetaNetX MNXR95343

69. Triacylglycerol acylhydrolase (18:1(11Z)/18:1(11Z)/18:4(5Z,9Z,12Z,15Z))
   H2O + Triacylglycerol (18:1(11Z)/18:1(11Z)/18:4(5Z,9Z,12Z,15Z)) -> 1,2-Diacyl-sn-glycerol (1,2-di-(11Z)-octadecenoyl, 18:1(11Z)/18:1(11Z)) + Coniferonic acid (18:4(5Z,9Z,12Z,15Z))  (cytosol)
   Genes: AEWQ_040230-t26_1-p1
   MetaNetX MNXR104688

70. Acyl-CoA: diacylglycerol acyltransferase (18:1(11Z))
   1,2-Diacyl-sn-glycerol (1,2-di-(11Z)-octadecenoyl, 18:1(11Z)/18:1(11Z)) + (11Z)-octadecenoyl-coa -> CoA + Triacylglycerol (18:1(11Z)/18:1(11Z)/18:1(11Z))  (cytosol)
   Genes: AEWQ_100200-t26_1-p1
   MetaNetX MNXR95340

71. Triacylglycerol acylhydrolase (18:1(11Z)/18:1(11Z)/18:1(11Z))
   H2O + Triacylglycerol (18:1(11Z)/18:1(11Z)/18:1(11Z)) -> 1,2-Diacyl-sn-glycerol (1,2-di-(11Z)-octadecenoyl, 18:1(11Z)/18:1(11Z)) + H+ + Octadecenoate (n-C18:1)  (cytosol)
   Genes: AEWQ_040230-t26_1-p1
   MetaNetX MNXR104685

72. Acyl-CoA: diacylglycerol acyltransferase (18:3(5Z,9Z,12Z))
   1,2-Diacyl-sn-glycerol (1,2-di-(11Z)-octadecenoyl, 18:1(11Z)/18:1(11Z)) + Pinolenyl-coa -> CoA + Triacylglycerol (18:1(11Z)/18:1(11Z)/18:3(5Z,9Z,12Z))  (cytosol)
   Genes: AEWQ_100200-t26_1-p1
   MetaNetX MNXR95342

73. Triacylglycerol acylhydrolase (18:1(11Z)/18:1(11Z)/18:3(5Z,9Z,12Z))
   H2O + Triacylglycerol (18:1(11Z)/18:1(11Z)/18:3(5Z,9Z,12Z)) -> 1,2-Diacyl-sn-glycerol (1,2-di-(11Z)-octadecenoyl, 18:1(11Z)/18:1(11Z)) + H+ + Pinolenic acid (18:3(5Z,9Z,12Z))  (cytosol)
   Genes: AEWQ_040230-t26_1-p1
   MetaNetX MNXR104687

74. Acyl-CoA: diacylglycerol acyltransferase (18:0)
   1,2-Diacyl-sn-glycerol (1-(9Z)-octadecenoyl,2-(11Z)-octadecenoyl, 18:1(9Z)/18:1(11Z)) + Octadecanoyl-coa -> CoA + Triacylglycerol (18:1(9Z)/18:1(11Z)/18:0)  (cytosol)
   Genes: AEWQ_100200-t26_1-p1
   MetaNetX MNXR95351

75. Triacylglycerol acylhydrolase (18:1(9Z)/18:1(11Z)/18:0)
   H2O + Triacylglycerol (18:1(9Z)/18:1(11Z)/18:0) -> 1,2-Diacyl-sn-glycerol (1-(9Z)-octadecenoyl,2-(11Z)-octadecenoyl, 18:1(9Z)/18:1(11Z)) + H+ + Octadecanoate (n-C18:0)  (cytosol)
   Genes: AEWQ_040230-t26_1-p1
   MetaNetX MNXR104696

76. Acyl-CoA: diacylglycerol acyltransferase (18:4(5Z,9Z,12Z,15Z))
   1,2-Diacyl-sn-glycerol (1-(9Z)-octadecenoyl,2-(11Z)-octadecenoyl, 18:1(9Z)/18:1(11Z)) + Coniferonyl-coa -> CoA + Triacylglycerol (18:1(9Z)/18:1(11Z)/18:4(5Z,9Z,12Z,15Z))  (cytosol)
   Genes: AEWQ_100200-t26_1-p1
   MetaNetX MNXR95355

77. Triacylglycerol acylhydrolase (18:1(9Z)/18:1(11Z)/18:4(5Z,9Z,12Z,15Z))
   H2O + Triacylglycerol (18:1(9Z)/18:1(11Z)/18:4(5Z,9Z,12Z,15Z)) -> 1,2-Diacyl-sn-glycerol (1-(9Z)-octadecenoyl,2-(11Z)-octadecenoyl, 18:1(9Z)/18:1(11Z)) + Coniferonic acid (18:4(5Z,9Z,12Z,15Z))  (cytosol)
   Genes: AEWQ_040230-t26_1-p1
   MetaNetX MNXR104700

78. Acyl-CoA: diacylglycerol acyltransferase (18:1(9Z))
   1,2-Diacyl-sn-glycerol (1-(9Z)-octadecenoyl,2-(11Z)-octadecenoyl, 18:1(9Z)/18:1(11Z)) + (9Z)-octadecenoyl-coa -> CoA + Triacylglycerol (18:1(9Z)/18:1(11Z)/18:1(9Z))  (cytosol)
   Genes: AEWQ_100200-t26_1-p1
   MetaNetX MNXR95353

79. Triacylglycerol acylhydrolase (18:1(9Z)/18:1(11Z)/18:1(9Z))
   H2O + Triacylglycerol (18:1(9Z)/18:1(11Z)/18:1(9Z)) -> 1,2-Diacyl-sn-glycerol (1-(9Z)-octadecenoyl,2-(11Z)-octadecenoyl, 18:1(9Z)/18:1(11Z)) + H+ + Octadecenoate (18:1(9Z))  (cytosol)
   Genes: AEWQ_040230-t26_1-p1
   MetaNetX MNXR104698

80. Acyl-CoA: diacylglycerol acyltransferase (18:3(5Z,9Z,12Z))
   1,2-Diacyl-sn-glycerol (1-(9Z)-octadecenoyl,2-(11Z)-octadecenoyl, 18:1(9Z)/18:1(11Z)) + Pinolenyl-coa -> CoA + Triacylglycerol (18:1(9Z)/18:1(11Z)/18:3(5Z,9Z,12Z))  (cytosol)
   Genes: AEWQ_100200-t26_1-p1
   MetaNetX MNXR95354

81. Triacylglycerol acylhydrolase (18:1(9Z)/18:1(11Z)/18:3(5Z,9Z,12Z))
   H2O + Triacylglycerol (18:1(9Z)/18:1(11Z)/18:3(5Z,9Z,12Z)) -> 1,2-Diacyl-sn-glycerol (1-(9Z)-octadecenoyl,2-(11Z)-octadecenoyl, 18:1(9Z)/18:1(11Z)) + H+ + Pinolenic acid (18:3(5Z,9Z,12Z))  (cytosol)
   Genes: AEWQ_040230-t26_1-p1
   MetaNetX MNXR104699

82. 1,2-diacyl-sn-glycerol acylhydrolase (18:1(9Z)/18:1(11Z))
   1,2-Diacyl-sn-glycerol (1-(9Z)-octadecenoyl,2-(11Z)-octadecenoyl, 18:1(9Z)/18:1(11Z)) + H2O -> H+ + 1-monoacylglycerol (18:1(9Z)) + Octadecenoate (n-C18:1)  (cytosol)
   Genes: AEWQ_040230-t26_1-p1
   MetaNetX MNXR97088

83. Acyl-CoA: diacylglycerol acyltransferase (16:0)
   1,2-Diacyl-sn-glycerol (1-(9Z)-octadecenoyl,2-(11Z)-octadecenoyl, 18:1(9Z)/18:1(11Z)) + Palmitoyl-CoA (n-C16:0CoA) -> CoA + Triacylglycerol (18:1(9Z)/18:1(11Z)/16:0)  (cytosol)
   Genes: AEWQ_100200-t26_1-p1
   MetaNetX MNXR95350

84. Triacylglycerol acylhydrolase (18:1(9Z)/18:1(11Z)/16:0)
   H2O + Triacylglycerol (18:1(9Z)/18:1(11Z)/16:0) -> 1,2-Diacyl-sn-glycerol (1-(9Z)-octadecenoyl,2-(11Z)-octadecenoyl, 18:1(9Z)/18:1(11Z)) + H+ + Hexadecanoate (n-C16:0)  (cytosol)
   Genes: AEWQ_040230-t26_1-p1
   MetaNetX MNXR104695

85. Acyl-CoA: diacylglycerol acyltransferase (18:1(11Z))
   1,2-Diacyl-sn-glycerol (1-(9Z)-octadecenoyl,2-(11Z)-octadecenoyl, 18:1(9Z)/18:1(11Z)) + (11Z)-octadecenoyl-coa -> CoA + Triacylglycerol (18:1(9Z)/18:1(11Z)/18:1(11Z))  (cytosol)
   Genes: AEWQ_100200-t26_1-p1
   MetaNetX MNXR95352

86. Triacylglycerol acylhydrolase (18:1(9Z)/18:1(11Z)/18:1(11Z))
   H2O + Triacylglycerol (18:1(9Z)/18:1(11Z)/18:1(11Z)) -> 1,2-Diacyl-sn-glycerol (1-(9Z)-octadecenoyl,2-(11Z)-octadecenoyl, 18:1(9Z)/18:1(11Z)) + H+ + Octadecenoate (n-C18:1)  (cytosol)
   Genes: AEWQ_040230-t26_1-p1
   MetaNetX MNXR104697

87. Acyl-CoA: diacylglycerol acyltransferase (18:0)
   1,2-Diacyl-sn-glycerol (1-octadecanoyl,2-(9Z)-octadecenoyl, 18:0/18:1(9Z)) + Octadecanoyl-coa -> CoA + Triacylglycerol (18:0/18:1(9Z)/18:0)  (cytosol)
   Genes: AEWQ_100200-t26_1-p1
   MetaNetX MNXR95333

88. Triacylglycerol acylhydrolase (18:0/18:1(9Z)/18:0)
   H2O + Triacylglycerol (18:0/18:1(9Z)/18:0) -> 1,2-Diacyl-sn-glycerol (1-octadecanoyl,2-(9Z)-octadecenoyl, 18:0/18:1(9Z)) + H+ + Octadecanoate (n-C18:0)  (cytosol)
   Genes: AEWQ_040230-t26_1-p1
   MetaNetX MNXR104678

89. Acyl-CoA: diacylglycerol acyltransferase (16:0)
   1,2-Diacyl-sn-glycerol (1-octadecanoyl,2-(9Z)-octadecenoyl, 18:0/18:1(9Z)) + Palmitoyl-CoA (n-C16:0CoA) -> CoA + Triacylglycerol (18:0/18:1(9Z)/16:0)  (cytosol)
   Genes: AEWQ_100200-t26_1-p1
   MetaNetX MNXR95332

90. Triacylglycerol acylhydrolase (18:0/18:1(9Z)/16:0)
   H2O + Triacylglycerol (18:0/18:1(9Z)/16:0) -> 1,2-Diacyl-sn-glycerol (1-octadecanoyl,2-(9Z)-octadecenoyl, 18:0/18:1(9Z)) + H+ + Hexadecanoate (n-C16:0)  (cytosol)
   Genes: AEWQ_040230-t26_1-p1
   MetaNetX MNXR104677

91. Acyl-CoA: diacylglycerol acyltransferase (18:1(9Z))
   1,2-Diacyl-sn-glycerol (1-octadecanoyl,2-(9Z)-octadecenoyl, 18:0/18:1(9Z)) + (9Z)-octadecenoyl-coa -> CoA + Triacylglycerol (18:0/18:1(9Z)/18:1(9Z))  (cytosol)
   Genes: AEWQ_100200-t26_1-p1
   MetaNetX MNXR95335

92. Triacylglycerol acylhydrolase (18:0/18:1(9Z)/18:1(9Z))
   H2O + Triacylglycerol (18:0/18:1(9Z)/18:1(9Z)) -> 1,2-Diacyl-sn-glycerol (1-octadecanoyl,2-(9Z)-octadecenoyl, 18:0/18:1(9Z)) + H+ + Octadecenoate (18:1(9Z))  (cytosol)
   Genes: AEWQ_040230-t26_1-p1
   MetaNetX MNXR104680

93. Acyl-CoA: diacylglycerol acyltransferase (18:3(5Z,9Z,12Z))
   1,2-Diacyl-sn-glycerol (1-octadecanoyl,2-(9Z)-octadecenoyl, 18:0/18:1(9Z)) + Pinolenyl-coa -> CoA + Triacylglycerol (18:0/18:1(9Z)/18:3(5Z,9Z,12Z))  (cytosol)
   Genes: AEWQ_100200-t26_1-p1
   MetaNetX MNXR95336

94. Triacylglycerol acylhydrolase (18:0/18:1(9Z)/18:3(5Z,9Z,12Z))
   H2O + Triacylglycerol (18:0/18:1(9Z)/18:3(5Z,9Z,12Z)) -> 1,2-Diacyl-sn-glycerol (1-octadecanoyl,2-(9Z)-octadecenoyl, 18:0/18:1(9Z)) + H+ + Pinolenic acid (18:3(5Z,9Z,12Z))  (cytosol)
   Genes: AEWQ_040230-t26_1-p1
   MetaNetX MNXR104681

95. Glycerol-3-phosphate: acyl-coa acyltransferase (18:1(9Z))
   Glycerol 3-phosphate + (9Z)-octadecenoyl-coa -> 1-octadec-9-enoyl-sn-glycerol 3-phosphate + CoA  (cytosol)
   Genes: AEWQ_100210-t26_1-p1
   MetaNetX MNXR99863

96. Glycerol-3-phosphate: acyl-coa acyltransferase (18:1(11Z))
   Glycerol 3-phosphate + (11Z)-octadecenoyl-coa -> 1-octadec-11-enoyl-sn-glycerol 3-phosphate + CoA  (cytosol)
   Genes: AEWQ_100210-t26_1-p1
   MetaNetX MNXR99865

97. Acyl-CoA: diacylglycerol acyltransferase (18:4(5Z,9Z,12Z,15Z))
   1,2-Diacyl-sn-glycerol (1-hexadecanoyl,2-(11Z)-octadecenoyl, 16:0/18:1(11Z)) + Coniferonyl-coa -> CoA + Triacylglycerol (16:0/18:1(11Z)/18:4(5Z,9Z,12Z,15Z))  (cytosol)
   Genes: AEWQ_100200-t26_1-p1
   MetaNetX MNXR95325

98. Triacylglycerol acylhydrolase (16:0/18:1(11Z)/18:4(5Z,9Z,12Z,15Z))
   H2O + Triacylglycerol (16:0/18:1(11Z)/18:4(5Z,9Z,12Z,15Z)) -> 1,2-Diacyl-sn-glycerol (1-hexadecanoyl,2-(11Z)-octadecenoyl, 16:0/18:1(11Z)) + Coniferonic acid (18:4(5Z,9Z,12Z,15Z))  (cytosol)
   Genes: AEWQ_040230-t26_1-p1
   MetaNetX MNXR104670

99. Acyl-CoA: diacylglycerol acyltransferase (16:0)
   1,2-Diacyl-sn-glycerol (1-hexadecanoyl,2-(11Z)-octadecenoyl, 16:0/18:1(11Z)) + Palmitoyl-CoA (n-C16:0CoA) -> CoA + Triacylglycerol (16:0/18:1(11Z)/16:0)  (cytosol)
   Genes: AEWQ_100200-t26_1-p1
   MetaNetX MNXR95320

100. Triacylglycerol acylhydrolase (16:0/18:1(11Z)/16:0)
   H2O + Triacylglycerol (16:0/18:1(11Z)/16:0) -> 1,2-Diacyl-sn-glycerol (1-hexadecanoyl,2-(11Z)-octadecenoyl, 16:0/18:1(11Z)) + H+ + Hexadecanoate (n-C16:0)  (cytosol)
   Genes: AEWQ_040230-t26_1-p1
   MetaNetX MNXR104665

Subsystem: Glycerolipid metabolism